AGORA2 Escherichia coli PA35: Glycerophospholipid metabolism (part 1 of 2)
Organism: Escherichia coli PA35
190 reactions and 31 genes.

- 14-methyl-hexa-decanoyl-ACP + CoA <-> acyl carrier protein + fa12coa,Anteiso-C17:0 CoA Anteisoheptadecanoyl-CoA in the cytosol. 14-methyl-hexa-decanoyl-ACP[acyl-carrier-protein] transferase (EC 2.3.1.180), encoded by BC24_RS28595 or BC24_RS16265 or BC24_RS17015. MetaNetX MNXR53361.
- 2-methylbutanoyl-CoA(4-) + acyl carrier protein <-> 2-methylbutanoyl-ACP,2-methylbutyryl-ACP + CoA in the cytosol. 2-methylbutanoyl-CoA[acyl-carrier-protein] transferase (EC 2.3.1.180), encoded by BC24_RS28595 or BC24_RS16265 or BC24_RS17015. MetaNetX MNXR53357.
- 12-methyl-tetra-decanoyl-ACP + CoA <-> acyl carrier protein + fa4coa,Anteiso-C15:0 CoA Anteisopentadecanoyl-CoA in the cytosol. 12-methyl-tetra-decanoyl-ACP[acyl-carrier-protein] transferase (EC 2.3.1.180), encoded by BC24_RS28595 or BC24_RS17015 or BC24_RS16265. MetaNetX MNXR53360.
- acyl carrier protein + isobutyryl-CoA(4-) <-> 2-methylpropionyl-ACP,isobutyryl-ACP + CoA in the cytosol. 2-methylpropionyl-CoA[acyl-carrier-protein] transferase (EC 2.3.1.180), encoded by BC24_RS17015 or BC24_RS16265 or BC24_RS28595. MetaNetX MNXR53359.
- 14-methyl-pentadecanoyl-ACP + CoA <-> acyl carrier protein + fa6coa,Iso-C16:0 CoA Isohexadecanoyl-CoA in the cytosol. 14-methyl-pentadecanoyl-ACP[acyl-carrier-protein] transferase (EC 2.3.1.180), encoded by BC24_RS28595 or BC24_RS17015 or BC24_RS16265. MetaNetX MNXR53365.
- 15-methyl-hexa-decanoyl-ACP + CoA <-> acyl carrier protein + fa11coa, Iso-C17:0 CoA Isoheptadecanoyl-CoA in the cytosol. 15-methyl-hexa-decanoyl-ACP[acyl-carrier-protein] transferase (EC 2.3.1.180), encoded by BC24_RS17015 or BC24_RS16265 or BC24_RS28595. MetaNetX MNXR53363.
- 13-methyl-tetra-decanoyl-ACP + CoA <-> acyl carrier protein + fa3coa,Iso-C15:0 CoA Isopentadecanoyl-CoA in the cytosol. 13-methyl-tetra-decanoyl-ACP[acyl-carrier-protein] transferase (EC 2.3.1.180), encoded by BC24_RS28595 or BC24_RS16265 or BC24_RS17015. MetaNetX MNXR53362.
- 12-methyl-tridecanoyl-ACP + CoA <-> acyl carrier protein + fa1coa,Iso-C14:0 CoA Isotetradecanoyl-CoA in the cytosol. 12-methyl-tridecanoyl-ACP[acyl-carrier-protein] transferase (EC 2.3.1.180), encoded by BC24_RS28595 or BC24_RS17015 or BC24_RS16265. MetaNetX MNXR53364.
- acyl carrier protein + Isovaleryl-CoA <-> 3-methylbutanoyl-ACP,isovaleryl-ACP + CoA in the cytosol. 3-methylbutanoyl-CoA[acyl-carrier-protein] transferase (EC 2.3.1.180), encoded by BC24_RS17015 or BC24_RS16265 or BC24_RS28595. MetaNetX MNXR53358.
- CoA + Palmitoyl-ACP (n-C16:0ACP) <-> acyl carrier protein + Palmitoyl-CoA (n-C16:0CoA) in the cytosol. hexadecanoyl-ACP[acyl-carrier-protein] transferase (EC 2.3.1.180), encoded by BC24_RS28595 or BC24_RS16265 or BC24_RS17015. MetaNetX MNXR78083.
- CoA + Octadecanoyl-ACP (n-C18:0ACP) <-> acyl carrier protein + Stearoyl-CoA (n-C18:0CoA) in the cytosol. stearyl-ACP[acyl-carrier-protein] transferase (EC 2.3.1.180), encoded by BC24_RS28595 or BC24_RS17015 or BC24_RS16265. MetaNetX MNXR53368.
- CoA + Myristoyl-ACP (n-C14:0ACP) <-> acyl carrier protein + Tetradecanoyl-CoA (n-C14:0CoA) in the cytosol. tetradecanoyl-ACP[acyl-carrier-protein] transferase (EC 2.3.1.180), encoded by BC24_RS28595 or BC24_RS17015 or BC24_RS16265. MetaNetX MNXR53366.
- 1-tetradecanoyl-sn-glycerol 3-phosphate + Tetradecanoyl-CoA (n-C14:0CoA) -> CoA + 1,2-ditetradecanoyl-sn-glycerol 3-phosphate in the cytosol. myristoyl-1-acylglycerol-3-phosphate O-acyltransferase (EC 2.3.1.51), encoded by BC24_RS06085. MetaNetX MNXR94333.
- CTP + H+ + 1,2-ditetradecanoyl-sn-glycerol 3-phosphate -> CDP-1,2-ditetradecanoylglycerol + Diphosphate in the cytosol. CDP-diacylglycerol synthetase (n-C14:0) (EC 2.7.7.41), encoded by BC24_RS21715 or BC24_RS14570. MetaNetX MNXR82152.
- CDP-1,2-ditetradecanoylglycerol + H2O -> CMP + 2 H+ + 1,2-ditetradecanoyl-sn-glycerol 3-phosphate in the cytosol. CDP-Diacylglycerol pyrophostatase (n-C14:0) (EC 3.6.1.26), encoded by BC24_RS01705. MetaNetX MNXR81884.
- CDP-1,2-ditetradecanoylglycerol + Glycerol 3-phosphate -> CMP + H+ + Phosphatidylglycerophosphate (ditetradecanoyl, n-C14:0) in the cytosol. Phosphatidylglycerol synthase (n-C14:0) (EC 2.7.8.5), encoded by BC24_RS14575 or BC24_RS12000. MetaNetX MNXR69693.
- H2O + Phosphatidylglycerophosphate (ditetradecanoyl, n-C14:0) -> Phosphatidylglycerol (ditetradecanoyl, n-C14:0) + phosphate in the cytosol. phosphatidylglycerol phosphate phosphatase (n-C14:0) (EC 3.1.3.27), encoded by BC24_RS20345 or BC24_RS15005. MetaNetX MNXR94243.
- 2 Phosphatidylglycerol (ditetradecanoyl, n-C14:0) <-> cardiolipin (tetratetradecanoyl, n-C14:0) + Glycerol in the cytosol. myristoyl-cardiolipin synthase (EC 2.7.8.-), encoded by BC24_RS18465 or BC24_RS15320. MetaNetX MNXR94338.
- 2 Phosphatidylglycerol (dihexadecanoyl, n-C16:0) <-> cardiolipin (tetrahexadecanoyl, n-C16:0) + Glycerol in the cytosol. palmitoyl-cardiolipin synthase (EC 2.7.8.-), encoded by BC24_RS18465 or BC24_RS15320. MetaNetX MNXR80553.
- 2 Phosphatidylglycerol (dioctadecanoyl, n-C18:0) <-> cardiolipin (tetraoctadecanoyl, n-C18:0) + Glycerol in the cytosol. stearoyl-cardiolipin synthase (EC 2.7.8.-), encoded by BC24_RS15320 or BC24_RS18465. MetaNetX MNXR80555.
- 2 Phosphatidylglycerol (12-methyl-tetradecanoyl, anteiso-C15) <-> cardiolipin (12-methyl-tetradecanoyl, anteiso-C15) + Glycerol in the cytosol. anteisopentadecanoyl-cardiolipin synthase (EC 2.7.8.-), encoded by BC24_RS18465 or BC24_RS15320. MetaNetX MNXR80560.
- 2 Phosphatidylglycerol (14-methyl-hexadecanoyl, anteiso-C17) <-> cardiolipin (14-methyl-hexadecanoyl, anteiso-C17) + Glycerol in the cytosol. anteisoheptadecanoyl-cardiolipin synthase (EC 2.7.8.-), encoded by BC24_RS18465 or BC24_RS15320. MetaNetX MNXR80557.
- 2 Phosphatidylglycerol (12-methyltridecanoyl, iso-C14) <-> cardiolipin (12-methyl-tridecanoyl, iso-C14) + Glycerol in the cytosol. isotetradecanoyl-cardiolipin synthase (EC 2.7.8.-), encoded by BC24_RS18465 or BC24_RS15320. MetaNetX MNXR80558.
- 2 Phosphatidylglycerol (13-methyltetradecanoyl, iso-C15) <-> cardiolipin (13-methyl-tetradecanoyl, iso-C15) + Glycerol in the cytosol. isopentadecanoyl-cardiolipin synthase (EC 2.7.8.-), encoded by BC24_RS15320 or BC24_RS18465. MetaNetX MNXR80559.
- 2 Phosphatidylglycerol (14-methylpentadecanoyl, iso-C16) <-> cardiolipin (14-methyl-pentadecanoyl, iso-C16) + Glycerol in the cytosol. isohexadecanoyl-cardiolipin synthase (EC 2.7.8.-), encoded by BC24_RS15320 or BC24_RS18465. MetaNetX MNXR80561.
- 2 Phosphatidylglycerol (15-methyl-hexadecanoyl, iso-C17) <-> cardiolipin (15-methyl-hexadecanoyl, iso-C17) + Glycerol in the cytosol. isoheptadecanoyl-cardiolipin synthase (EC 2.7.8.-), encoded by BC24_RS18465 or BC24_RS15320. MetaNetX MNXR80556.
- Glycerol + NAD+ -> glycerone + H+ + NADH in the cytosol. Glycerol dehydrogenase (EC 1.1.1.6), encoded by BC24_RS19520 or BC24_RS01575. MetaNetX MNXR69172.
- ATP + Glycerol -> ADP + Glycerol 3-phosphate + H+ in the cytosol. Glycerol Kinase (EC 2.7.1.30), encoded by BC24_RS01670. Rhea 21647; KEGG R00847; MetaNetX MNXR100348.
- Dodecanoyl-ACP (n-C12:0ACP) + Glycerol 3-phosphate -> 1-acyl-sn-glycerol 3-phosphate(2-) + acyl carrier protein in the cytosol. glycerol-3-phosphate acyltransferase (C12:0) (EC 2.3.1.15), encoded by BC24_RS00900 or (BC24_RS16275 and BC24_RS05895). MetaNetX MNXR55513.
- 1-acyl-sn-glycerol 3-phosphate(2-) + Dodecanoyl-ACP (n-C12:0ACP) -> acyl carrier protein + 1,2-didodecanoyl-sn-glycerol 3-phosphate in the cytosol. 1-tetradecanoyl-sn-glycerol 3-phosphate O-acyltransferase (n-C12:0) (EC 2.3.1.51), encoded by BC24_RS06085. MetaNetX MNXR68311.
- CTP + H+ + 1,2-didodecanoyl-sn-glycerol 3-phosphate -> CDP-1,2-didodecanoylglycerol + Diphosphate in the cytosol. CDP-diacylglycerol synthetase (n-C12:0) (EC 2.7.7.41), encoded by BC24_RS21715 or BC24_RS14570. MetaNetX MNXR68647.
- CDP-1,2-didodecanoylglycerol + H2O -> CMP + 2 H+ + 1,2-didodecanoyl-sn-glycerol 3-phosphate in the cytosol. CDP-Diacylglycerol pyrophostatase (n-C12:0) (EC 3.6.1.26), encoded by BC24_RS01705. MetaNetX MNXR68488.
- CDP-1,2-didodecanoylglycerol + Glycerol 3-phosphate -> CMP + H+ + Phosphatidylglycerophosphate (didodecanoyl, n-C12:0) in the cytosol. Phosphatidylglycerol synthase (n-C12:0) (EC 2.7.8.5), encoded by BC24_RS14575 or BC24_RS12000. MetaNetX MNXR69692.
- H2O + Phosphatidylglycerophosphate (didodecanoyl, n-C12:0) -> Phosphatidylglycerol (didodecanoyl, n-C12:0) + phosphate in the cytosol. phosphatidylglycerol phosphate phosphatase (n-C14:0) (EC 3.1.3.27), encoded by BC24_RS20345 or BC24_RS15005. MetaNetX MNXR69680.
- CDP-1,2-didodecanoylglycerol + L-serine -> CMP + H+ + phosphatidylserine (didodecanoyl, n-C12:0) in the cytosol. Phosphatidylserine syntase (n-C12:0) (EC 2.7.8.8), encoded by BC24_RS08185. MetaNetX MNXR69812.
- H+ + phosphatidylserine (didodecanoyl, n-C12:0) -> CO2 + phosphatidylethanolamine (didodecanoyl, n-C12:0) in the cytosol. Phosphatidylserine decarboxylase (n-C12:0) (EC 4.1.1.65), encoded by BC24_RS06450. MetaNetX MNXR84034.
- 1-acyl-sn-glycerol 3-phosphate(2-) + H2O -> laurate + Glycerol 3-phosphate + H+ in the cytosol. Lysophospholipase L1 (2-acylglycerophosphotidate, n-C12:0) (EC 3.1.1.5), encoded by BC24_RS02145. MetaNetX MNXR3269.
- Glycerol 3-phosphate + Myristoyl-ACP (n-C14:0ACP) -> 1-tetradecanoyl-sn-glycerol 3-phosphate + acyl carrier protein in the cytosol. glycerol-3-phosphate acyltransferase (C14:0) (EC 2.3.1.15), encoded by BC24_RS00900 or (BC24_RS16275 and BC24_RS05895). MetaNetX MNXR69065.
- 1-tetradecanoyl-sn-glycerol 3-phosphate + Myristoyl-ACP (n-C14:0ACP) -> acyl carrier protein + 1,2-ditetradecanoyl-sn-glycerol 3-phosphate in the cytosol. 1-tetradecanoyl-sn-glycerol 3-phosphate O-acyltransferase (n-C14:0) (EC 2.3.1.51), encoded by BC24_RS06085. MetaNetX MNXR81582.
- 1-tetradecanoyl-sn-glycerol 3-phosphate + H2O -> Glycerol 3-phosphate + H+ + tetradecanoate (n-C14:0) in the cytosol. Lysophospholipase L1 (2-acylglycerophosphotidate, n-C14:0) (EC 3.1.1.5), encoded by BC24_RS02145. MetaNetX MNXR3270.
- Glycerol 3-phosphate + cis-tetradec-7-enoyl-[acyl-carrier protein] (n-C14:1) -> 1-tetradec-7-enoyl-sn-glycerol 3-phosphate + acyl carrier protein in the cytosol. glycerol-3-phosphate acyltransferase (C14:1) (EC 2.3.1.15), encoded by BC24_RS00900 or (BC24_RS05895 and BC24_RS16275). MetaNetX MNXR69066.
- 1-tetradec-7-enoyl-sn-glycerol 3-phosphate + cis-tetradec-7-enoyl-[acyl-carrier protein] (n-C14:1) -> acyl carrier protein + 1,2-ditetradec-7-enoyl-sn-glycerol 3-phosphate in the cytosol. 1-tetradec-7-enoyl-sn-glycerol 3-phosphate O-acyltransferase (n-C14:1) (EC 2.3.1.51), encoded by BC24_RS06085. MetaNetX MNXR68313.
- CTP + H+ + 1,2-ditetradec-7-enoyl-sn-glycerol 3-phosphate -> CDP-1,2-ditetradec-7-enoylglycerol + Diphosphate in the cytosol. CDP-diacylglycerol synthetase (n-C14:1) (EC 2.7.7.41), encoded by BC24_RS21715 or BC24_RS14570. MetaNetX MNXR68649.
- CDP-1,2-ditetradec-7-enoylglycerol + H2O -> CMP + 2 H+ + 1,2-ditetradec-7-enoyl-sn-glycerol 3-phosphate in the cytosol. CDP-Diacylglycerol pyrophostatase (n-C14:1) (EC 3.6.1.26), encoded by BC24_RS01705. MetaNetX MNXR68490.
- CDP-1,2-ditetradec-7-enoylglycerol + Glycerol 3-phosphate -> CMP + H+ + Phosphatidylglycerophosphate (ditetradec-7-enoyl, n-C14:1) in the cytosol. Phosphatidylglycerol synthase (n-C14:1) (EC 2.7.8.5), encoded by BC24_RS12000 or BC24_RS14575. MetaNetX MNXR69694.
- H2O + Phosphatidylglycerophosphate (ditetradec-7-enoyl, n-C14:1) -> Phosphatidylglycerol (ditetradec-7-enoyl, n-C14:1) + phosphate in the cytosol. phosphatidylglycerol phosphate phosphatase (n-C14:1) (EC 3.1.3.27), encoded by BC24_RS20345 or BC24_RS15005. MetaNetX MNXR94244.
- CDP-1,2-ditetradec-7-enoylglycerol + L-serine -> CMP + H+ + phosphatidylserine (ditetradec-7-enoyl, n-C14:1) in the cytosol. Phosphatidylserine syntase (n-C14:1) (EC 2.7.8.8), encoded by BC24_RS08185. MetaNetX MNXR69814.
- H+ + phosphatidylserine (ditetradec-7-enoyl, n-C14:1) -> CO2 + phosphatidylethanolamine (ditetradec-7-enoyl, n-C14:1) in the cytosol. Phosphatidylserine decarboxylase (n-C14:1) (EC 4.1.1.65), encoded by BC24_RS06450. MetaNetX MNXR94266.
- 1-tetradec-7-enoyl-sn-glycerol 3-phosphate + H2O -> Glycerol 3-phosphate + H+ + tetradecenoate (n-C14:1) in the cytosol. Lysophospholipase L1 (2-acylglycerophosphotidate, n-C14:1) (EC 3.1.1.5), encoded by BC24_RS02145. MetaNetX MNXR69333.
- Glycerol 3-phosphate + Palmitoyl-ACP (n-C16:0ACP) -> 1-hexadecanoyl-sn-glycerol 3-phosphate + acyl carrier protein in the cytosol. glycerol-3-phosphate acyltransferase (C16:0) (EC 2.3.1.15), encoded by BC24_RS00900 or (BC24_RS05895 and BC24_RS16275). MetaNetX MNXR69067.
- 1-hexadecanoyl-sn-glycerol 3-phosphate + Palmitoyl-CoA (n-C16:0CoA) -> CoA + 1,2-dihexadecanoyl-sn-glycerol 3-phosphate in the cytosol. palmitoyl-1-acylglycerol-3-phosphate O-acyltransferase (EC 2.3.1.51), encoded by BC24_RS06085. MetaNetX MNXR94332.
- CTP + H+ + 1,2-dihexadecanoyl-sn-glycerol 3-phosphate -> CDP-1,2-dihexadecanoylglycerol + Diphosphate in the cytosol. CDP-diacylglycerol synthetase (n-C16:0) (EC 2.7.7.41), encoded by BC24_RS21715 or BC24_RS14570. MetaNetX MNXR82153.
- CDP-1,2-dihexadecanoylglycerol + H2O -> CMP + 2 H+ + 1,2-dihexadecanoyl-sn-glycerol 3-phosphate in the cytosol. CDP-Diacylglycerol pyrophostatase (n-C16:0) (EC 3.6.1.26), encoded by BC24_RS01705. MetaNetX MNXR81885.
- CDP-1,2-dihexadecanoylglycerol + Glycerol 3-phosphate -> CMP + H+ + Phosphatidylglycerophosphate (dihexadecanoyl, n-C16:0) in the cytosol. Phosphatidylglycerol synthase (n-C16:0) (EC 2.7.8.5), encoded by BC24_RS12000 or BC24_RS14575. MetaNetX MNXR69695.
- H2O + Phosphatidylglycerophosphate (dihexadecanoyl, n-C16:0) -> Phosphatidylglycerol (dihexadecanoyl, n-C16:0) + phosphate in the cytosol. phosphatidylglycerol phosphate phosphatase (n-C16:0) (EC 3.1.3.27), encoded by BC24_RS20345 or BC24_RS15005. MetaNetX MNXR69683.
- CDP-1,2-dihexadecanoylglycerol + L-serine -> CMP + H+ + phosphatidylserine (dihexadecanoyl, n-C16:0) in the cytosol. Phosphatidylserine syntase (n-C16:0) (EC 2.7.8.8), encoded by BC24_RS08185. MetaNetX MNXR69815.
- H+ + phosphatidylserine (dihexadecanoyl, n-C16:0) -> CO2 + phosphatidylethanolamine (dihexadecanoyl, n-C16:0) in the cytosol. Phosphatidylserine decarboxylase (n-C16:0) (EC 4.1.1.65), encoded by BC24_RS06450. MetaNetX MNXR69804.
- 1-hexadecanoyl-sn-glycerol 3-phosphate + Palmitoyl-ACP (n-C16:0ACP) -> acyl carrier protein + 1,2-dihexadecanoyl-sn-glycerol 3-phosphate in the cytosol. 1-hexadecanoyl-sn-glycerol 3-phosphate O-acyltransferase (n-C16:0) (EC 2.3.1.51), encoded by BC24_RS06085. MetaNetX MNXR81583.
- 1-hexadecanoyl-sn-glycerol 3-phosphate + H2O -> Glycerol 3-phosphate + H+ + Hexadecanoate (n-C16:0) in the cytosol. Lysophospholipase L1 (2-acylglycerophosphotidate, n-C16:0) (EC 3.1.1.5), encoded by BC24_RS02145. MetaNetX MNXR69334.
- Glycerol 3-phosphate + cis-hexadec-9-enoyl-[acyl-carrier protein] (n-C16:1) -> 1-hexadec-9-enoyl-sn-glycerol 3-phosphate + acyl carrier protein in the cytosol. glycerol-3-phosphate acyltransferase (C16:1) (EC 2.3.1.15), encoded by BC24_RS00900 or (BC24_RS05895 and BC24_RS16275). MetaNetX MNXR82925.
- 1-hexadec-9-enoyl-sn-glycerol 3-phosphate + cis-hexadec-9-enoyl-[acyl-carrier protein] (n-C16:1) -> acyl carrier protein + 1,2-dihexadec-9-enoyl-sn-glycerol 3-phosphate in the cytosol. 1-hexadec-7-enoyl-sn-glycerol 3-phosphate O-acyltransferase (n-C16:1) (EC 2.3.1.51), encoded by BC24_RS06085. MetaNetX MNXR81585.
- CTP + H+ + 1,2-dihexadec-9-enoyl-sn-glycerol 3-phosphate -> CDP-1,2-dihexadec-9-enoylglycerol + Diphosphate in the cytosol. CDP-diacylglycerol synthetase (n-C16:1) (EC 2.7.7.41), encoded by BC24_RS21715 or BC24_RS14570. MetaNetX MNXR68652.
- CDP-1,2-dihexadec-9-enoylglycerol + H2O -> CMP + 2 H+ + 1,2-dihexadec-9-enoyl-sn-glycerol 3-phosphate in the cytosol. CDP-Diacylglycerol pyrophostatase (n-C16:1) (EC 3.6.1.26), encoded by BC24_RS01705. MetaNetX MNXR68493.
- CDP-1,2-dihexadec-9-enoylglycerol + Glycerol 3-phosphate -> CMP + H+ + Phosphatidylglycerophosphate (dihexadec-9-enoyl, n-C16:1) in the cytosol. Phosphatidylglycerol synthase (n-C16:1) (EC 2.7.8.5), encoded by BC24_RS12000 or BC24_RS14575. MetaNetX MNXR69697.
- H2O + Phosphatidylglycerophosphate (dihexadec-9-enoyl, n-C16:1) -> Phosphatidylglycerol (dihexadec-9-enoyl, n-C16:1) + phosphate in the cytosol. phosphatidylglycerol phosphate phosphatase (n-C16:1) (EC 3.1.3.27), encoded by BC24_RS20345 or BC24_RS15005. MetaNetX MNXR69685.
- CDP-1,2-dihexadec-9-enoylglycerol + L-serine -> CMP + H+ + phosphatidylserine (dihexadec-9-enoyl, n-C16:1) in the cytosol. Phosphatidylserine syntase (n-C16:1) (EC 2.7.8.8), encoded by BC24_RS08185. MetaNetX MNXR69816.
- H+ + phosphatidylserine (dihexadec-9-enoyl, n-C16:1) -> CO2 + phosphatidylethanolamine (dihexadec-9enoyl, n-C16:1) in the cytosol. Phosphatidylserine decarboxylase (n-C16:1) (EC 4.1.1.65), encoded by BC24_RS06450. MetaNetX MNXR84036.
- 1-hexadec-9-enoyl-sn-glycerol 3-phosphate + H2O -> Glycerol 3-phosphate + H+ + Hexadecenoate (n-C16:1) in the cytosol. Lysophospholipase L1 (2-acylglycerophosphotidate, n-C16:1) (EC 3.1.1.5), encoded by BC24_RS02145. MetaNetX MNXR80380.
- Glycerol 3-phosphate + Octadecanoyl-ACP (n-C18:0ACP) -> 1-octadecanoyl-sn-glycerol 3-phosphate + acyl carrier protein in the cytosol. glycerol-3-phosphate acyltransferase (C18:0) (EC 2.3.1.15), encoded by BC24_RS00900 or (BC24_RS16275 and BC24_RS05895). MetaNetX MNXR82926.
- 1-octadecanoyl-sn-glycerol 3-phosphate + Stearoyl-CoA (n-C18:0CoA) -> CoA + 1,2-dioctadecanoyl-sn-glycerol 3-phosphate in the cytosol. stearoyl-1-acylglycerol-3-phosphate O-acyltransferase (EC 2.3.1.51), encoded by BC24_RS06085. MetaNetX MNXR94334.
- CTP + H+ + 1,2-dioctadecanoyl-sn-glycerol 3-phosphate -> CDP-1,2-dioctadecanoylglycerol + Diphosphate in the cytosol. CDP-diacylglycerol synthetase (n-C18:0) (EC 2.7.7.41), encoded by BC24_RS21715 or BC24_RS14570. MetaNetX MNXR82154.
- CDP-1,2-dioctadecanoylglycerol + H2O -> CMP + 2 H+ + 1,2-dioctadecanoyl-sn-glycerol 3-phosphate in the cytosol. CDP-Diacylglycerol pyrophostatase (n-C18:0) (EC 3.6.1.26), encoded by BC24_RS01705. MetaNetX MNXR81886.
- CDP-1,2-dioctadecanoylglycerol + Glycerol 3-phosphate -> CMP + H+ + Phosphatidylglycerophosphate (dioctadecanoyl, n-C18:0) in the cytosol. Phosphatidylglycerol synthase (n-C18:0) (EC 2.7.8.5), encoded by BC24_RS12000 or BC24_RS14575. MetaNetX MNXR69698.
- H2O + Phosphatidylglycerophosphate (dioctadecanoyl, n-C18:0) -> Phosphatidylglycerol (dioctadecanoyl, n-C18:0) + phosphate in the cytosol. phosphatidylglycerol phosphate phosphatase (n-C18:0) (EC 3.1.3.27), encoded by BC24_RS20345 or BC24_RS15005. MetaNetX MNXR69686.
- CDP-1,2-dioctadecanoylglycerol + L-serine -> CMP + H+ + phosphatidylserine (dioctadecanoyl, n-C18:0) in the cytosol. Phosphatidylserine syntase (n-C18:0) (EC 2.7.8.8), encoded by BC24_RS08185. MetaNetX MNXR69817.
- H+ + phosphatidylserine (dioctadecanoyl, n-C18:0) -> CO2 + phosphatidylethanolamine (dioctadecanoyl, n-C18:0) in the cytosol. Phosphatidylserine decarboxylase (n-C18:0) (EC 4.1.1.65), encoded by BC24_RS06450. MetaNetX MNXR69806.
- 1-octadecanoyl-sn-glycerol 3-phosphate + Octadecanoyl-ACP (n-C18:0ACP) -> acyl carrier protein + 1,2-dioctadecanoyl-sn-glycerol 3-phosphate in the cytosol. 1-octadecanoyl-sn-glycerol 3-phosphate O-acyltransferase (n-C18:0) (EC 2.3.1.51), encoded by BC24_RS06085. MetaNetX MNXR81586.
- 1-octadecanoyl-sn-glycerol 3-phosphate + H2O -> Glycerol 3-phosphate + H+ + octadecanoate (n-C18:0) in the cytosol. Lysophospholipase L1 (2-acylglycerophosphotidate, n-C18:0) (EC 3.1.1.5), encoded by BC24_RS02145. MetaNetX MNXR69336.
- Glycerol 3-phosphate + cis-octadec-11-enoyl-[acyl-carrier protein] (n-C18:1) -> 1-octadec-11-enoyl-sn-glycerol 3-phosphate + acyl carrier protein in the cytosol. glycerol-3-phosphate acyltransferase (C18:1) (EC 2.3.1.15), encoded by BC24_RS00900 or (BC24_RS16275 and BC24_RS05895). MetaNetX MNXR82928.
- 1-octadec-11-enoyl-sn-glycerol 3-phosphate + cis-octadec-11-enoyl-[acyl-carrier protein] (n-C18:1) -> acyl carrier protein + 1,2-dioctadec-11-enoyl-sn-glycerol 3-phosphate in the cytosol. 1-octadec-7-enoyl-sn-glycerol 3-phosphate O-acyltransferase (n-C18:1) (EC 2.3.1.51), encoded by BC24_RS06085. MetaNetX MNXR81588.
- CTP + H+ + 1,2-dioctadec-11-enoyl-sn-glycerol 3-phosphate -> CDP-1,2-dioctadec-11-enoylglycerol + Diphosphate in the cytosol. CDP-diacylglycerol synthetase (n-C18:1) (EC 2.7.7.41), encoded by BC24_RS21715 or BC24_RS14570. MetaNetX MNXR68654.
- CDP-1,2-dioctadec-11-enoylglycerol + H2O -> CMP + 2 H+ + 1,2-dioctadec-11-enoyl-sn-glycerol 3-phosphate in the cytosol. CDP-Diacylglycerol pyrophostatase (n-C18:1) (EC 3.6.1.26), encoded by BC24_RS01705. MetaNetX MNXR68495.
- CDP-1,2-dioctadec-11-enoylglycerol + Glycerol 3-phosphate -> CMP + H+ + Phosphatidylglycerophosphate (dioctadec-11-enoyl, n-C18:1) in the cytosol. Phosphatidylglycerol synthase (n-C18:1) (EC 2.7.8.5), encoded by BC24_RS12000 or BC24_RS14575. MetaNetX MNXR69699.
- H2O + Phosphatidylglycerophosphate (dioctadec-11-enoyl, n-C18:1) -> Phosphatidylglycerol (dioctadec-11-enoyl, n-C18:1) + phosphate in the cytosol. phosphatidylglycerol phosphate phosphatase (n-C18:1) (EC 3.1.3.27), encoded by BC24_RS20345 or BC24_RS15005. MetaNetX MNXR69687.
- CDP-1,2-dioctadec-11-enoylglycerol + L-serine -> CMP + H+ + phosphatidylserine (dioctadec-11-enoyl, n-C18:1) in the cytosol. Phosphatidylserine syntase (n-C18:1) (EC 2.7.8.8), encoded by BC24_RS08185. MetaNetX MNXR69818.
- H+ + phosphatidylserine (dioctadec-11-enoyl, n-C18:1) -> CO2 + phosphatidylethanolamine (dioctadec-11-enoyl, n-C18:1) in the cytosol. Phosphatidylserine decarboxylase (n-C18:1) (EC 4.1.1.65), encoded by BC24_RS06450. MetaNetX MNXR69807.
- 1-octadec-11-enoyl-sn-glycerol 3-phosphate + H2O -> Glycerol 3-phosphate + H+ + octadecenoate (n-C18:1) in the cytosol. Lysophospholipase L1 (2-acylglycerophosphotidate, n-C18:1) (EC 3.1.1.5), encoded by BC24_RS02145. MetaNetX MNXR69337.
- fa4coa,Anteiso-C15:0 CoA Anteisopentadecanoyl-CoA + Glycerol 3-phosphate + H+ -> 1-anteisopentadecanoyl-sn-glycerol 3-phosphate (12-methyl-tetradecanoyl, anteiso-C15) + CoA in the cytosol. anteisopentadecanoyl-glycerol-3-phosphate O-acyltransferase (EC 2.3.1.15), encoded by BC24_RS00900 or (BC24_RS16275 and BC24_RS05895). MetaNetX MNXR28666.
- 1-anteisopentadecanoyl-sn-glycerol 3-phosphate (12-methyl-tetradecanoyl, anteiso-C15) + fa4coa,Anteiso-C15:0 CoA Anteisopentadecanoyl-CoA -> CoA + H+ + 1,2-dianteisopentadecanoyl-sn-glycerol 3-phosphate (12-methyl-tetradecanoyl, anteiso-C15) in the cytosol. anteisopentadecanoyl-1-acylglycerol-3-phosphate O-acyltransferase (EC 2.3.1.51), encoded by BC24_RS06085. MetaNetX MNXR28675.
- CTP + H+ + 1,2-dianteisopentadecanoyl-sn-glycerol 3-phosphate (12-methyl-tetradecanoyl, anteiso-C15) -> CDP-1,2-dianteisopentadecanoylglycerol (12-methyl-tetradecanoyl, anteiso-C15) + Diphosphate in the cytosol. anteisopentadecanoyl-phosphatidate cytidylyltransferase (EC 2.7.7.41), encoded by BC24_RS21715 or BC24_RS14570. MetaNetX MNXR80505.
- CDP-1,2-dianteisopentadecanoylglycerol (12-methyl-tetradecanoyl, anteiso-C15) + Glycerol 3-phosphate -> CMP + H+ + Phosphatidylglycerophosphate (12-methyl-tetradecanoyl, anteiso-C15) in the cytosol. anteisopentadecanoyl-CDPdiacylglycerolsn-glycerol-3-phosphate 3-phosphatidyltransferase (EC 2.7.8.5), encoded by BC24_RS14575 or BC24_RS12000. MetaNetX MNXR28720.
- H2O + Phosphatidylglycerophosphate (12-methyl-tetradecanoyl, anteiso-C15) -> Phosphatidylglycerol (12-methyl-tetradecanoyl, anteiso-C15) + phosphate in the cytosol. anteisopentadecanoyl-Phosphatidylglycerophosphate phosphohydrolase (EC 3.1.3.27), encoded by BC24_RS20345 or BC24_RS15005. MetaNetX MNXR28726.
- CDP-1,2-dianteisopentadecanoylglycerol (12-methyl-tetradecanoyl, anteiso-C15) + L-serine -> CMP + H+ + Phosphatidylserine (12-methyl-tetradecanoyl, anteiso-C15) in the cytosol. anteisopentadecanoyl-CDPdiacylglycerol-serine O-phosphatidyltransferase (EC 2.7.8.8), encoded by BC24_RS08185. MetaNetX MNXR28687.
- H+ + Phosphatidylserine (12-methyl-tetradecanoyl, anteiso-C15) -> CO2 + Phosphatidylethanolamine (12-methyl-tetradecanoyl, anteiso-C15) in the cytosol. anteisopentadecanoyl-phosphatidylserine decarboxylase (EC 4.1.1.65), encoded by BC24_RS06450. MetaNetX MNXR28693.
- fa12coa,Anteiso-C17:0 CoA Anteisoheptadecanoyl-CoA + Glycerol 3-phosphate -> 1-anteisoheptadecanoyl-sn-glycerol 3-phosphate (14-methyl-hexadecanoyl, anteiso-C17) + CoA in the cytosol. anteisoheptadecanoyl-glycerol-3-phosphate O-acyltransferase (EC 2.3.1.15), encoded by BC24_RS00900 or (BC24_RS05895 and BC24_RS16275). MetaNetX MNXR28663.
- 1-anteisoheptadecanoyl-sn-glycerol 3-phosphate (14-methyl-hexadecanoyl, anteiso-C17) + fa12coa,Anteiso-C17:0 CoA Anteisoheptadecanoyl-CoA -> CoA + 1,2-dianteisoheptadecanoyl-sn-glycerol 3-phosphate (14-methyl-hexadecanoyl, anteiso-C17) in the cytosol. anteisoheptadecanoyl-1-acylglycerol-3-phosphate O-acyltransferase (EC 2.3.1.51), encoded by BC24_RS06085. MetaNetX MNXR28671.
- CTP + H+ + 1,2-dianteisoheptadecanoyl-sn-glycerol 3-phosphate (14-methyl-hexadecanoyl, anteiso-C17) -> CDP-1,2-dianteisoheptadecanoylglycerol (14-methyl-hexadecanoyl, anteiso-C17) + Diphosphate in the cytosol. anteisoheptadecanoyl-phosphatidate cytidylyltransferase (EC 2.7.7.41), encoded by BC24_RS14570 or BC24_RS21715. MetaNetX MNXR80502.